# Fructose and mannose metabolism - Yersinia pseudotuberculosis IP 32953 (serotype 1)
KEGG pathway ypo00051
Organism: Yersinia pseudotuberculosis IP 32953 (serotype 1) (Prokaryotes > Bacteria > Enterobacteria > Yersinia)
Derived from the reference map by orthology, which does not show that the pathway is active here.
Class: Metabolism > Carbohydrate metabolism

GDP-Man biosynthesis, Fru-6P => GDP-Man (module M01000, complete in this genome)
1. D-Fructose 6-phosphate <=> D-Mannose 6-phosphate. D-Mannose 6-phosphate <=> D-Fructose 6-phosphate (R00772, EC 5.3.1.8). Catalysed by mannose-6-phosphate isomerase: manA (BZ17_276).
2. D-Mannose 6-phosphate <=> D-Mannose 1-phosphate (R01818, EC 5.4.2.8). Catalysed by phosphomannomutase: BZ17_1535, BZ17_4117.
3. D-Mannose 1-phosphate => GDP-mannose. GTP + D-Mannose 1-phosphate <=> Diphosphate + GDP-mannose (R00885, EC 2.7.7.13). Catalysed by mannose-1-phosphate guanylyltransferase: BZ17_1537.

GDP-L-Fuc biosynthesis, GDP-Man => GDP-L-Fuc (module M01016, complete in this genome)
1. GDP-mannose => GDP-4-dehydro-6-deoxy-D-mannose. GDP-mannose <=> GDP-4-dehydro-6-deoxy-D-mannose + H2O (R00888, EC 4.2.1.47). Catalysed by GDPmannose 4,6-dehydratase: gmd (BZ17_1539).
2. GDP-4-dehydro-6-deoxy-D-mannose => GDP-L-fucose. GDP-L-fucose + NADP+ <=> GDP-4-dehydro-6-deoxy-D-mannose + NADPH + H+ (R05692, EC 1.1.1.271). Catalysed by GDP-L-fucose synthase: fcl (BZ17_1538).

Further reactions
- D-Fructose => D-Fructose 6-phosphate. ATP + D-Fructose <=> ADP + D-Fructose 6-phosphate (R00760, EC 2.7.1.4). Catalysed by fructokinase: BZ17_1633.
- D-Fructose 6-phosphate => D-Fructose 1,6-bisphosphate. ATP + D-Fructose 6-phosphate <=> ADP + D-Fructose 1,6-bisphosphate (R00756, EC 2.7.1.11). Catalysed by 6-phosphofructokinase 1: pfkA (BZ17_2522).
- D-Fructose 1,6-bisphosphate => D-Fructose 6-phosphate. D-Fructose 1,6-bisphosphate + H2O <=> D-Fructose 6-phosphate + Orthophosphate (R00762, EC 3.1.3.11). Catalysed by fructose-1,6-bisphosphatase II: glpX (BZ17_2510); fructose-1,6-bisphosphatase I: BZ17_2109.
- D-Fructose 1,6-bisphosphate <=> D-Glyceraldehyde 3-phosphate. D-Fructose 1,6-bisphosphate <=> Glycerone phosphate + D-Glyceraldehyde 3-phosphate (R01068, EC 4.1.2.13). Catalysed by fructose-bisphosphate aldolase, class II: BZ17_2782, fbaA (BZ17_3416).
- D-Glyceraldehyde 3-phosphate <=> Glycerone phosphate (R01015, EC 5.3.1.1). Catalysed by triosephosphate isomerase (TIM): tpiA (BZ17_2514).
- D-Fructose 1-phosphate <=> Glycerone phosphate + D-Glyceraldehyde (R02568, EC 4.1.2.13). Catalysed by fructose-bisphosphate aldolase, class II: BZ17_2782, fbaA.
- D-Fructose 1-phosphate => D-Fructose 1,6-bisphosphate. ATP + D-Fructose 1-phosphate <=> ADP + D-Fructose 1,6-bisphosphate (R13203, EC 2.7.1.56). Catalysed by 1-phosphofructokinase: pfkB (BZ17_1191).
- D-Fructose => D-Fructose 1-phosphate. Protein N(pi)-phospho-L-histidine + D-Fructose <=> Protein histidine + D-Fructose 1-phosphate (R03232, EC 2.7.1.202). Catalysed by fructose PTS system EIIBC or EIIC component: BZ17_1190.
- D-Mannose => D-Mannose 6-phosphate. Protein N(pi)-phospho-L-histidine + D-Mannose <=> Protein histidine + D-Mannose 6-phosphate (R02630, EC 2.7.1.191). Catalysed by mannose PTS system EIIAB component: manX (BZ17_868); mannose PTS system EIIC component: BZ17_869; mannose PTS system EIID component: BZ17_870.
- L-Rhamnose <=> L-Rhamnulose (R02437, EC 5.3.1.14). Catalysed by L-rhamnose isomerase: rhaA (BZ17_2186).
- L-Rhamnulose => L-Rhamnulose 1-phosphate. ATP + L-Rhamnulose <=> ADP + L-Rhamnulose 1-phosphate (R03014, EC 2.7.1.5). Catalysed by rhamnulokinase: rhaB (BZ17_2185).
- L-Rhamnulose 1-phosphate => (S)-Lactaldehyde + Glycerone phosphate. L-Rhamnulose 1-phosphate <=> Glycerone phosphate + (S)-Lactaldehyde (R02263, EC 4.1.2.19). Catalysed by rhamnulose-1-phosphate aldolase: rhaD (BZ17_2187).
- 2,4-Diketo-3-deoxy-L-fuconate => (S)-Lactate. 2,4-Diketo-3-deoxy-L-fuconate + H2O <=> (S)-Lactate + Pyruvate (R10691, EC 3.7.1.26). Catalysed by 2,4-didehydro-3-deoxy-L-rhamnonate hydrolase: BZ17_937.
- D-Sorbitol <=> D-Fructose. D-Sorbitol + NAD+ <=> D-Fructose + NADH + H+ (R00875, EC 1.1.1.-). Catalysed by galactitol 2-dehydrogenase / sorbitol dehydrogenase: BZ17_1202.
- alpha-D-Glucose <=> D-Fructose (R00878, EC 5.3.1.5). Catalysed by xylose isomerase: xylA (BZ17_2690).
- D-Allose 6-phosphate <=> D-Allulose 6-phosphate (R09030, EC 5.3.1.6). Catalysed by ribose 5-phosphate isomerase B: rpiB (BZ17_1777).
- L-Fuconate => 2-Dehydro-3-deoxy-L-fuconate. L-Fuconate <=> 2-Dehydro-3-deoxy-L-fuconate + H2O (R03688, EC 4.2.1.68). Catalysed by L-fuconate dehydratase: BZ17_936.
- 2-Dehydro-3-deoxy-L-fuconate => 2,4-Diketo-3-deoxy-L-fuconate. 2-Dehydro-3-deoxy-L-fuconate + NAD+ <=> 2,4-Diketo-3-deoxy-L-fuconate + NADH + H+ (R10690, EC 1.1.1.434). Catalysed by 2-dehydro-3-deoxy-L-fuconate 4-dehydrogenase: BZ17_938.
- D-Mannitol 1-phosphate <=> D-Fructose 6-phosphate. D-Mannitol 1-phosphate + NAD+ <=> D-Fructose 6-phosphate + NADH + H+ (R00758, EC 1.1.1.17). Catalysed by mannitol-1-phosphate 5-dehydrogenase: mtlD (BZ17_2662).
- Mannitol <=> D-Fructose. Mannitol + NAD+ <=> D-Fructose + NADH + H+ (R00868, EC 1.1.1.11). Catalysed by D-arabinitol 4-dehydrogenase: BZ17_218.
- D-Mannitol 1-phosphate <=> Mannitol. D-Mannitol 1-phosphate + H2O <=> Mannitol + Orthophosphate (R02167, EC 3.1.3.22). Catalysed by mannitol-1-/sugar-/sorbitol-6-phosphatase: BZ17_4045; mannitol-1-/sugar-/sorbitol-6-/2-deoxyglucose-6-phosphatase: yniC (BZ17_102).
- Mannitol => D-Mannitol 1-phosphate. Protein N(pi)-phospho-L-histidine + Mannitol <=> Protein histidine + D-Mannitol 1-phosphate (R02704, EC 2.7.1.197). Catalysed by mannitol PTS system EIICBA or EIICB component: mtlA (BZ17_2663).

Modules complete in this genome
- GDP-L-Fuc biosynthesis, GDP-Man => GDP-L-Fuc (M01016)
- GDP-Man biosynthesis, Fru-6P => GDP-Man (M01000)
